AGORA2 Haemophilus haemolyticus M21127: Alanine and aspartate metabolism
Organism: Haemophilus haemolyticus M21127
8 reactions and 11 genes.
Reactions are grouped by the subsystem they have in other AGORA2 strains.

- L-alanine ⇌ D-alanine in the cytoplasm. Alanine Racemase (EC 5.1.1.1), encoded by WP_005633735.1 or GGA_RS06690.
- 2 D-alanine + ATP → ADP + D-Alanyl-D-alanine + H+ + phosphate in the cytoplasm. D-alanine--D-alanine ligase (EC 6.3.2.4), no gene assigned.
- L-aspartate + ATP + L-citrulline → AMP + N(omega)-(L-Arginino)succinate + H+ + Diphosphate in the cytoplasm. Argininosuccinate Synthase (EC 6.3.4.5), encoded by GGA_RS00935 or WP_005635878.1.
- N(omega)-(L-Arginino)succinate ⇌ L-arginine + Fumarate in the cytoplasm. Argininosuccinate Lyase (EC 4.3.2.1), encoded by GGA_RS01365 or WP_005635744.1.
- L-aspartate + ATP + Ammonium → AMP + L-asparagine + H+ + Diphosphate in the cytoplasm. asparagine synthetase (EC 6.3.1.1), encoded by GGA_RS01885.
- L-aspartate + ATP + Ammonium → ADP + L-asparagine + H+ + phosphate in the cytoplasm. L Aspartate ammonia ligase ADP forming, irreversible, encoded by GGA_RS02115.
- L-aspartate → Fumarate + Ammonium in the cytoplasm. L-aspartase (EC 4.3.1.1), encoded by WP_032828084.1 or GGA_RS01285.
- 2-Oxoglutarate + L-aspartate ⇌ L-glutamate + Oxaloacetate in the cytoplasm. Aspartate Transaminase (EC 2.6.1.1), encoded by GGA_RS00645.